Porphyrin metabolism - Campylobacter jejuni subsp. jejuni 81116
KEGG pathway cju00860
Organism: Campylobacter jejuni subsp. jejuni 81116 (Prokaryotes > Bacteria > Campylobacterota > Campylobacter)
Genes are placed on KEGG's reference pathway by orthology. The organism may not use every step.
Class: Metabolism > Metabolism of cofactors and vitamins

Heme biosynthesis, plants and bacteria, glutamate => heme (module M00121, complete in this genome)
Step 1: L-Glutamate => L-Glutamyl-tRNA(Glu). tRNA(Glu) + L-Glutamate + ATP <=> L-Glutamyl-tRNA(Glu) + Diphosphate + AMP (R05578, EC 6.1.1.17). Catalysed by glutamyl-tRNA synthetase: gltX2 (C8J_1231).
Step 2: L-Glutamyl-tRNA(Glu) => (S)-4-Amino-5-oxopentanoate. L-Glutamyl-tRNA(Glu) + NADPH + H+ <=> (S)-4-Amino-5-oxopentanoate + tRNA(Glu) + NADP+ (R04109, EC 1.2.1.70). Catalysed by glutamyl-tRNA reductase: hemA (C8J_0503).
Step 3: (S)-4-Amino-5-oxopentanoate => 5-Aminolevulinate. 5-Aminolevulinate <=> (S)-4-Amino-5-oxopentanoate (R02272, EC 5.4.3.8). Catalysed by glutamate-1-semialdehyde 2,1-aminomutase: hemL (C8J_0800).
Step 4: 5-Aminolevulinate => Porphobilinogen. 2 5-Aminolevulinate <=> Porphobilinogen + 2 H2O (R00036, EC 4.2.1.24). Catalysed by porphobilinogen synthase: hemB (C8J_0932).
Step 5: Porphobilinogen => Hydroxymethylbilane. 4 Porphobilinogen + H2O <=> Hydroxymethylbilane + 4 Ammonia (R00084, EC 2.5.1.61). Catalysed by hydroxymethylbilane synthase: hemC (C8J_0506).
Step 6: Hydroxymethylbilane => Uroporphyrinogen III. Hydroxymethylbilane <=> Uroporphyrinogen III + H2O (R03165, EC 4.2.1.75). Catalysed by uroporphyrinogen-III synthase: C8J_1021.
Step 7: Uroporphyrinogen III => Coproporphyrinogen III. Uroporphyrinogen III <=> Coproporphyrinogen III + 4 CO2 (R03197, EC 4.1.1.37). Catalysed by uroporphyrinogen decarboxylase: hemE (C8J_1186).
Step 8: Coproporphyrinogen III => Protoporphyrinogen IX. Coproporphyrinogen III + 2 S-Adenosyl-L-methionine <=> Protoporphyrinogen IX + 2 CO2 + 2 L-Methionine + 2 5'-Deoxyadenosine (R06895, EC 1.3.98.3). Catalysed by oxygen-independent coproporphyrinogen III oxidase: hemN (C8J_0929).
Step 9: Protoporphyrinogen IX => Protoporphyrin. Protoporphyrinogen IX + 3 Acceptor <=> Protoporphyrin + 3 Reduced acceptor (R12605, EC 1.3.99.-). Catalysed by protoporphyrinogen IX oxidase: C8J_0338.
Step 10: Protoporphyrin => Heme. Protoporphyrin + Fe2+ <=> Heme + 2 H+ (R00310, EC 4.98.1.1). Catalysed by protoporphyrin/coproporphyrin ferrochelatase: hemH (C8J_0467).

Further reactions
* Coproporphyrin III => Fe-coproporphyrin III. Fe-coproporphyrin III + 2 H+ <=> Coproporphyrin III + Fe2+ (R11329, EC 4.99.1.9). Catalysed by protoporphyrin/coproporphyrin ferrochelatase: hemH.
* Uroporphyrinogen I => Coproporphyrinogen I. Uroporphyrinogen I <=> Coproporphyrinogen I + 4 CO2 (R04972, EC 4.1.1.37). Catalysed by uroporphyrinogen decarboxylase: hemE.
* Heme => Biliverdin-IX-delta + Fe2+. Heme + 3 Reduced acceptor + 3 Oxygen <=> Biliverdin-IX-delta + CO + Fe2+ + 3 Acceptor + 3 H2O (R11816, EC 1.14.99.58). Catalysed by heme oxygenase (biliverdin-IX-beta and delta-forming): C8J_1514.
* Heme => Biliverdin-IX-beta + Fe2+. Heme + 3 Reduced acceptor + 3 Oxygen <=> Biliverdin-IX-beta + CO + Fe2+ + 3 Acceptor + 3 H2O (R11817, EC 1.14.99.58). Catalysed by heme oxygenase (biliverdin-IX-beta and delta-forming): C8J_1514.

Modules complete in this genome
* Heme biosynthesis, plants and bacteria, glutamate => heme (M00121)
